AGORA2 Helicobacter pylori CPY1313: ROS detoxification
Organism: Helicobacter pylori CPY1313
3 reactions and 7 genes.
Reactions are grouped by the subsystem they have in other AGORA2 strains.

1. Superoxide Dismutase, EC 1.15.1.1
   2 H+ + 2 superoxide → Hydrogen peroxide + O2  (cytoplasm)
   Genes: AYS61_RS05100

2. hydrogen peroxide reductase (thioredoxin), EC 1.11.1.7
   Hydrogen peroxide + Reduced thioredoxin → 2 H2O + Oxidized thioredoxin  (cytoplasm)
   Genes: AYS61_RS06925 or AYS61_RS02175

3. Hydrogen-Peroxide:Hydrogen-Peroxide Oxidoreductase Ec:1.11.1.6
   2 Hydrogen peroxide → 2 H2O + O2  (cytoplasm)
   Genes: WP_000719543.1 or WP_000247374.1 or AYS61_RS02415 or AYS61_RS02455 or AYS61_RS02415 or AYS61_RS02455 or WP_000247374.1 or WP_000719543.1

Genes: AYS61_RS05100, AYS61_RS06925, AYS61_RS02175, WP_000719543.1, WP_000247374.1, AYS61_RS02415, AYS61_RS02455